hydroxylated mugineic acid phytosiderophore biosynthesis in Escherichia coli str. K-12 substr. MG1655
Subsystem of results_no_weight_file (opencobra/cobratoolbox), a genome-scale metabolic model of Escherichia coli str. K-12 substr. MG1655. It holds 9 reactions.
The model file names no subsystems; reactions are grouped by the subsystem or pathway that their identifiers have in BiGG, VMH, KEGG or MetaCyc, so a group may be only a fragment of its pathway.

- akg + O2 + 2'-Deoxymugineic acid ⇌ CO2 + succ + Mugineic acid in the cytosol. 2'-deoxymugineic acid,2-oxoglutarate:oxygen, no gene assigned.
- akg + O2 + Mugineic acid ⇌ CO2 + succ + 3-Epihydroxymugineic acid in the cytosol. mugineic acid,2-oxoglutarate:oxygen oxidoreductase (3-hydroxylating), no gene assigned.
- akg + O2 + 2'-Deoxymugineic acid ⇌ CO2 + succ + 3-Epihydroxy-2'-deoxymugineic acid in the cytosol. 2'-deoxymugineic acid,2-oxoglutarate:oxygen oxidoreductase, no gene assigned.
- akg + O2 + 2'-Deoxymugineic acid ⇌ CO2 + succ + Mugineic acid in the extracellular space. 2'-deoxymugineic acid,2-oxoglutarate:oxygen, no gene assigned.
- akg + O2 + Mugineic acid ⇌ CO2 + succ + 3-Epihydroxymugineic acid in the extracellular space. mugineic acid,2-oxoglutarate:oxygen oxidoreductase (3-hydroxylating), no gene assigned.
- akg + O2 + 2'-Deoxymugineic acid ⇌ CO2 + succ + 3-Epihydroxy-2'-deoxymugineic acid in the extracellular space. 2'-deoxymugineic acid,2-oxoglutarate:oxygen oxidoreductase, no gene assigned.
- akg + O2 + 2'-Deoxymugineic acid ⇌ CO2 + succ + Mugineic acid in the periplasm. 2'-deoxymugineic acid,2-oxoglutarate:oxygen, no gene assigned.
- akg + O2 + Mugineic acid ⇌ CO2 + succ + 3-Epihydroxymugineic acid in the periplasm. mugineic acid,2-oxoglutarate:oxygen oxidoreductase (3-hydroxylating), no gene assigned.
- akg + O2 + 2'-Deoxymugineic acid ⇌ CO2 + succ + 3-Epihydroxy-2'-deoxymugineic acid in the periplasm. 2'-deoxymugineic acid,2-oxoglutarate:oxygen oxidoreductase, no gene assigned.